SRR9274935.asm1 (Gibbons-Lab/2021_microbiome_course_data): Transport of unknown mechanism
Organism: an organism or community that the file does not name
4 reactions.
The model file names no subsystems; reactions are grouped by the subsystem or pathway that their identifiers have in BiGG, VMH, KEGG or MetaCyc, so a group may be only a fragment of its pathway.

1. Acetamide transport, extracellular (ADtr)
   Acetamide [extracellular space] => Acetamide [cytosol]

2. Release of biotin across the basolatral membrane (BTNTe)
   Biotin [cytosol] <=> Biotin [extracellular space]

3. IBTOLt
   Isobutanol [cytosol] => Isobutanol [extracellular space]

4. Thiamine transprot (passive - red blood cell) (THMtrbc)
   Thiamin [extracellular space] <=> Thiamin [cytosol]